One subsystem of filtered-Reactions.tbl (DriesClose/Validation-PaRMMoSaHN), a genome-scale metabolic model of an organism or community that the file does not name: 3 reactions and 1 gene.

1. rxn04674, EC 2.1.1.163
   S-Adenosyl-L-methionine + Demethylphylloquinone → H+ + S-Adenosyl-homocysteine + Vitamin K1  (cytosol)
   Genes: KDHFCO_03975

2. S-adenosylmethione:2-demthylmenaquinole methyltransferase (menaquinone 8), EC 2.1.1.163
   S-Adenosyl-L-methionine + 2-Demethylmenaquinol 8 → H+ + S-Adenosyl-homocysteine + Menaquinol 8  (cytosol)
   Genes: KDHFCO_03975

3. RXN-9220, EC 2.1.1.163
   S-Adenosyl-L-methionine + 2-[(2E,6E,10E,14E,18E)-3,7,11,15,19,23-hexamethyltetracosa-2,6,10,14,18,22-hexaen-1-yl]naphthalene-1,4-diol → H+ + S-Adenosyl-homocysteine + Menaquinol6  (cytosol)
   Genes: KDHFCO_03975

Subsystem: menaquinol-9 biosynthesis